One subsystem of Generated by homology with MetaCyc database (JunGeng/Microbiota-D3), a genome-scale metabolic model of Phocaeicola vulgatus ATCC 8482: 4 reactions and 4 genes.

- 5-phospho-beta-D-ribosylamine + ATP + glycine → N1-(5-phospho-beta-D-ribosyl)glycinamide + ADP + H+ + phosphate in the system. phosphoribosylaminemdashglycine ligase;phosphoribosylglycinamidine synthetase;phosphoribosylglycinamide ligase (EC 6.3.4.13), encoded by purD or purN.
- N1-(5-phospho-beta-D-ribosyl)glycinamide + ATP + formate → N2-formyl-N1-(5-phospho-beta-D-ribosyl)glycinamide + ADP + H+ + phosphate in the system. phosphoribosylglycinamide formyltransferase, encoded by WP_005843331.1.
- N2-formyl-N1-(5-phospho-beta-D-ribosyl)glycinamide + ATP + L-glutamine + H2O → 2-(formamido)-N1-(5-phospho-beta-D-ribosyl)acetamidine + ADP + L-glutamate + H+ + phosphate in the system. phosphoribosylformylglycinamidine synthase;phosphoribosylformylglycinamide synthetase;phosphoribosylformylglycinamidine synthetase (EC 6.3.5.3), encoded by purL.
- 2-(formamido)-N1-(5-phospho-beta-D-ribosyl)acetamidine + ATP → 5-amino-1-(5-phospho-beta-D-ribosyl)imidazole + ADP + H+ + phosphate in the system. phosphoribosylformylglycinamidine cyclo-ligase;phosphoribosylformylglycinamide cyclo-ligase;phosphoribosylaminoimidazole synthetase (EC 6.3.3.1), encoded by purN.

Genes: purD, purN, WP_005843331.1, purL

Subsystem: superpathway of 5-aminoimidazole ribonucleotide biosynthesis